KBase model GCF_000011305.1: Lipopolysaccharide biosynthesis
Organism: Corynebacterium efficiens YS-314
18 reactions.
The model file names no subsystems; reactions are grouped by the subsystem or pathway that their identifiers have in BiGG, VMH, KEGG or MetaCyc, so a group may be only a fragment of its pathway.

reaction | equation | compartment | EC | gene rule | PMID
rxn03917_c0: D-glycero-beta-D-manno-heptose-7-phosphate aldose-ketose-isomerase | Sedoheptulose7-phosphate -> D-Glycero-D-manno-heptose7-phosphate | cytosol | 5.3.1.28 | - | -
rxn03918_c0: ATP:D-glycero-beta-D-manno-heptose 7-phosphate 1-phosphotransferase | ATP + D-Glycero-D-manno-heptose7-phosphate -> ADP + H+ + D-Glycero-D-manno-heptose1-7-bisphosphate | cytosol | 2.7.1.167 | - | -
rxn03919_c0: D-glycero-beta-D-manno-heptose 1,7-bisphosphate 7-phosphohydrolase | H2O + D-Glycero-D-manno-heptose1-7-bisphosphate -> Phosphate + D-Glycero-D-manno-heptose1-phosphate | cytosol | 3.1.3.82 | - | -
rxn03916_c0: ATP:D-glycero-beta-D-manno-heptose 1-phosphate adenylyltransferase | ATP + D-Glycero-D-manno-heptose1-phosphate -> PPi + ADP-D-glycero-D-manno-heptose | cytosol | 2.7.7.70 | - | -
rxn03511_c0: ADP-D-glycero-D-manno-heptose 6-epimerase | ADP-D-glycero-D-manno-heptose -> ADP-L-glycero-D-manno-heptose | cytosol | 5.1.3.20 | - | -
rxn06729_c0: (R)-3-Hydroxytetradecanoly-[acyl-carrier-protein]:UDP-N-acetyl-glucosamine 3-O-(3-hydroxytetradecanoyl)transferase | UDP-N-acetylglucosamine + H+ + HMA -> UDP-3-O-(beta-hydroxymyristoyl)-N-acetylglucosamine + ACP | cytosol | 2.3.1.129 | - | -
rxn03146_c0: UDP-3-O-[(3R)-3-hydroxymyristoyl]-N-acetylglucosamine amidohydrolase | H2O + UDP-3-O-(beta-hydroxymyristoyl)-N-acetylglucosamine -> Acetate + UDP-3-O-(beta-hydroxymyristoyl)-D-glucosamine | cytosol | 3.5.1.108 | - | -
rxn06723_c0: (3R)-3-hydroxymyristoyl-[acyl-carrier protein]:UDP-3-O-[(3R)-3-hydroxymyristoyl]-alpha-D-glucosamine N-acetyltransferase | UDP-3-O-(beta-hydroxymyristoyl)-D-glucosamine + HMA -> UDP-2,3-bis(3-hydroxytetradecanoyl)glucosamine + ACP | cytosol | 2.3.1.191 | - | -
rxn03159_c0: UDP-2,3-bis(3-hydroxytetradecanoyl)glucosamine:2,3-bis-(3-hydroxytetradecanoyl)-alpha-D-glucosaminyl-1-phosphate 2,3-bis(3-hydroxytetradecanoyl)-glucosaminyltransferase | UDP-2,3-bis(3-hydroxytetradecanoyl)glucosamine + Lipid X -> UDP + Lipid A disaccharide | cytosol | 2.4.1.182 | - | -
rxn03181_c0: ATP:2,3,2',3'-tetrakis(3-hydroxytetradecanoyl)-D-glucosaminyl-beta-D-1,6-glucosaminyl-alpha-phosphate 4-O'-phosphotransferase | ATP + Lipid A disaccharide -> ADP + H+ + Lipid IV(A) | cytosol | 2.7.1.130 | - | -
rxn03182_c0: CMP-3-deoxy-D-manno-oct-2-ulosonate:lipid IVA 3-deoxy-D-manno-oct-2-ulosonate transferase | CMP-KDO + Lipid IV(A) -> CMP + H+ + KDO-lipid IV(A) | cytosol | 2.4.99.12 | - | -
rxn03439_c0: CMP-3-deoxy-D-manno-oct-2-ulosonate:(KDO)-lipid IVA 3-deoxy-D-manno-oct-2-ulosonate transferase | CMP-KDO + KDO-lipid IV(A) -> CMP + H+ + kdo2-lipid iva | cytosol | 2.4.99.13 | - | -
rxn06865_c0: Endotoxin Synthesis (lauroyl transferase) | kdo2-lipid iva + Dodecanoyl-ACP -> Lauroyl-KDO2-lipid IV(A) + ACP | cytosol | 2.3.1.-, 2.3.1.241 | - | -
rxn06848_c0: Endotoxin Synthesis (myristoyl transferase) | Lauroyl-KDO2-lipid IV(A) + Myristoyl-ACP -> kdo2-lipid a + ACP | cytosol | 2.3.1.- | - | -
rxn03130_c0: UDP-2,3-bis[(3R)-3-hydroxymyristoyl]-alpha-D-glucosamine 2,3-bis[(3R)-3-hydroxymyristoyl]-beta-D-glucosaminyl 1-phosphate phosphohydrolase | H2O + UDP-2,3-bis(3-hydroxytetradecanoyl)glucosamine -> 2 H+ + UMP + Lipid X | cytosol | 3.6.1.54 | - | -
rxn02331_c0: phosphoenolpyruvate:D-arabinose-5-phosphate C-(1-carboxyvinyl)transferase (phosphate-hydrolysing, 2-carboxy-2-oxoethyl-forming) | H2O + Phosphoenolpyruvate + D-Arabinose5-phosphate -> Phosphate + 3-Deoxy-D-manno-octulosonate8-phosphate | cytosol | 2.5.1.55, 4.1.2.16 | - | -
rxn02404_c0: 3-Deoxy-D-manno-octulosonate-8-phosphate 8-phosphohydrolase | H2O + 3-Deoxy-D-manno-octulosonate8-phosphate -> Phosphate + KDO | cytosol | 3.1.3.45 | - | -
rxn02405_c0: CTP:3-deoxy-D-manno-octulosonate cytidylyltransferase | CTP + KDO -> PPi + H+ + CMP-KDO | cytosol | 2.7.7.38 | - | -